Path2Models BMID000000140649: Arginine and proline metabolism
Organism: Desulfohalobium retbaense (strain DSM 5692)
38 reactions and 47 genes.
The model assigns no subsystems; reactions are grouped by the KEGG pathway of their KEGG reaction, so a group may be only a fragment of its pathway. Arrows are two-way because the pipeline did not curate directions.

1. L-Glutamate:ammonia ligase (ADP-forming), EC 6.3.1.2
   H(+) + L-glutamine zwitterion + ADP + phosphate <=> NH4(+) + ATP + L-glutamate  (intracellular)
   Genes: Dret_2389 or MetaCyc_GHRJ_2447_MONOMER

2. L-glutamate:NAD+ oxidoreductase (deaminating), EC 1.4.1.2, 1.4.1.3, 1.4.1.4
   H2O + NAD(+) + L-glutamate <=> H(+) + NADH(2-) + NH4(+) + 2-oxoglutarate  (intracellular)
   Genes: Dret_0171 or Dret_0079 or Dret_0232 or Dret_0313 or Dret_1376 or Dret_2027

3. N2-Acetyl-L-ornithine:2-oxoglutarate aminotransferase, EC 2.6.1.11
   2-oxoglutarate + N(2)-acetyl-L-ornithine zwitterion <=> 2-acetamido-5-oxopentanoate + L-glutamate  (intracellular)
   Genes: Dret_2151 or MetaCyc_GHRJ_2200_MONOMER

4. N-acetyl-L-glutamate-5-semialdehyde:NADP+ 5-oxidoreductase (phosphrylating), EC 1.2.1.38
   H(+) + N-acetyl-L-gamma-glutamyl phosphate(3-) + NADPH <=> 2-acetamido-5-oxopentanoate + NADP(+) + phosphate  (intracellular)
   Genes: Dret_2407 or MetaCyc_GHRJ_2465_MONOMER

5. (S)-1-pyrroline-5-carboxylate:NADP+ oxidoreductase, EC 1.5.1.12
   2 H2O + (S)-1-pyrroline-5-carboxylate + NADP(+) <=> H(+) + NADPH + L-glutamate  (intracellular)
   Genes: Dret_1959 or MetaCyc_GHRJ_2002_MONOMER

6. (S)-1-pyrroline-5-carboxylate:NAD+ oxidoreductase, EC 1.5.1.-, 1.5.1.12
   2 H2O + (S)-1-pyrroline-5-carboxylate + NAD(+) <=> H(+) + NADH(2-) + L-glutamate  (intracellular)
   Genes: Dret_1959

7. acetyl-CoA:L-glutamate N-acetyltransferase, EC 2.1.4.1, 2.3.1.1
   H(+) + CoA + N-acetyl-L-glutamate(2-) <=> acetyl-CoA(4-) + L-glutamate  (intracellular)
   Genes: Dret_0861 or Dret_1482 or Dret_2010 or MetaCyc_GHRJ_2053_MONOMER

8. N2-Acetyl-L-ornithine:L-glutamate N-acetyltransferase, EC 2.3.1.35
   L-ornithinium(1+) + N-acetyl-L-glutamate(2-) <=> N(2)-acetyl-L-ornithine zwitterion + L-glutamate  (intracellular)
   Genes: Dret_2010 or MetaCyc_GHRJ_2053_MONOMER

9. N2-Acetyl-L-ornithine amidohydrolase, EC 3.5.1.14, 3.5.1.16
   H2O + N(2)-acetyl-L-ornithine zwitterion <=> L-ornithinium(1+) + acetate  (intracellular)
   Genes: Dret_2010 or MetaCyc_GHRJ_1905_MONOMER

10. L-Arginine amidinohydrolase, EC 3.5.3.1
   H2O + L-argininium(1+) <=> L-ornithinium(1+) + urea  (intracellular)

11. L-Ornithine:2-oxo-acid aminotransferase, EC 2.6.1.13
   L-ornithinium(1+) + 2-oxoglutarate <=> L-glutamic 5-semialdehyde zwitterion + L-glutamate  (intracellular)
   Genes: MetaCyc_GHRJ_2200_MONOMER

12. L-Glutamate 5-semialdehyde:NAD+ oxidoreductase, EC 1.5.1.12
   H2O + L-glutamic 5-semialdehyde zwitterion + NAD(+) <=> 2 H(+) + NADH(2-) + L-glutamate  (intracellular)
   Genes: Dret_1959

13. L-erythro-4-hydroxyglutamate:2-oxoglutarate aminotransferase, EC 2.6.1.1, 2.6.1.23
   2-oxoglutarate + 4-hydroxy-L-glutamate(1-) <=> L-glutamate + D-4-hydroxy-2-oxoglutarate  (intracellular)
   Genes: Dret_0079 or Dret_2027 or Dret_1208

14. D-Aspartate:2-oxoglutarate aminotransferase, EC 2.6.1.21
   4-hydroxy-L-glutamate(1-) + oxaloacetate <=> D-4-hydroxy-2-oxoglutarate + D-aspartate(1-)  (intracellular)
   Genes: Dret_1208 or Dret_0079 or Dret_2027

15. ATP:L-glutamate 5-phosphotransferase, EC 2.7.2.11
   ATP + L-glutamate <=> L-gamma-glutamyl phosphate(2-) + ADP  (intracellular)
   Genes: Dret_2179 or MetaCyc_GHRJ_2452_MONOMER or MetaCyc_GHRJ_2233_MONOMER

16. L-glutamate-5-semialdehyde:NADP+ 5-oxidoreductase (phosphorylating), EC 1.2.1.41
   H(+) + L-gamma-glutamyl phosphate(2-) + NADPH <=> L-glutamic 5-semialdehyde zwitterion + NADP(+) + phosphate  (intracellular)
   Genes: Dret_0781 or MetaCyc_GHRJ_796_MONOMER

17. R03314
   H(+) + H2O + (S)-1-pyrroline-5-carboxylate <=> L-glutamic 5-semialdehyde zwitterion  (intracellular)

18. L-Proline:NADP+ 5-oxidoreductase, EC 1.5.1.2
   2 H(+) + (S)-1-pyrroline-5-carboxylate + NADPH <=> L-proline + NADP(+)  (intracellular)
   Genes: Dret_2165 or Dret_1959 or MetaCyc_GHRJ_2214_MONOMER

19. trans-4-Hydroxy-L-proline:NADP+ 5-oxidoreductase, EC 1.5.1.12, 1.5.1.2
   H(+) + H(+) + NADPH + 1-pyrroline-3-hydroxy-5-carboxylate <=> NADP(+) + trans-4-hydroxy-L-proline zwitterion  (intracellular)
   Genes: Dret_2165

20. trans-4-Hydroxy-L-proline:NAD+ 5-oxidoreductase, EC 1.5.1.12, 1.5.1.2
   H(+) + H(+) + NADH(2-) + 1-pyrroline-3-hydroxy-5-carboxylate <=> NAD(+) + trans-4-hydroxy-L-proline zwitterion  (intracellular)
   Genes: Dret_2165

21. trans-4-Hydroxy-L-proline:(acceptor) oxidoreductase, EC 1.5.-.-, 1.5.1.12, 1.5.99.8
   H(+) + FADH2 + 1-pyrroline-3-hydroxy-5-carboxylate <=> trans-4-hydroxy-L-proline zwitterion + FAD  (intracellular)
   Genes: Dret_2165

22. L-Proline:NAD+ 5-oxidoreductase, EC 1.5.1.2, 1.5.99.8
   H(+) + H(+) + NADH(2-) + (S)-1-pyrroline-5-carboxylate <=> L-proline + NAD(+)  (intracellular)
   Genes: Dret_2165 or Dret_1959

23. L-1-Pyrroline-3-hydroxy-5-carboxylate:NAD+ oxidoreductase, EC 1.5.1.-, 1.5.1.12
   2 H2O + NAD(+) + 1-pyrroline-3-hydroxy-5-carboxylate <=> H(+) + NADH(2-) + 4-hydroxy-L-glutamate(1-)  (intracellular)
   Genes: Dret_1959 or MetaCyc_GHRJ_2002_MONOMER

24. L-1-Pyrroline-3-hydroxy-5-carboxylate:NADP+ oxidoreductase, EC 1.5.1.12
   2 H2O + NADP(+) + 1-pyrroline-3-hydroxy-5-carboxylate <=> H(+) + 4-hydroxy-L-glutamate(1-) + NADPH  (intracellular)
   Genes: Dret_1959

25. L-erythro-4-Hydroxyglutamate:NAD+ oxidoreductase, EC 1.5.1.12, 1.5.99.8
   H2O + L-4-hydroxyglutamate semialdehyde + NAD(+) <=> 2 H(+) + NADH(2-) + 4-hydroxy-L-glutamate(1-)  (intracellular)
   Genes: Dret_1959

26. L-proline:(acceptor) oxidoreductase, EC 1.5.99.8
   H(+) + AH2 + (S)-1-pyrroline-5-carboxylate <=> L-proline + an oxidized electron acceptor  (intracellular)
   Genes: Dret_1959 or Dret_2165

27. L-Glutamate:NADP+ oxidoreductase (deaminating), EC 1.4.1.13, 1.4.1.2, 1.4.1.3, 1.4.1.4
   H2O + NADP(+) + L-glutamate <=> H(+) + NH4(+) + 2-oxoglutarate + NADPH  (intracellular)
   Genes: Dret_0079 or Dret_0171 or Dret_0232 or Dret_0313 or Dret_1376 or Dret_2027 or MetaCyc_GHRJ_234_MONOMER

28. N2-(D-1,3-dicarboxypropyl)-L-arginine:NADP+ oxidoreductase (L-arginine-forming), EC 1.5.1.19
   H2O + D-nopalinate(1-) + NADP(+) <=> H(+) + 2-oxoglutarate + NADPH + L-argininium(1+)  (intracellular)
   Genes: MetaCyc_GHRJ_77_MONOMER

29. 2-(Nomega-L-arginino)succinate arginine-lyase (fumarate-forming), EC 4.3.2.1
   L-argininium(1+) + fumarate(2-) <=> (N(omega)-L-arginino)succinate(1-)  (intracellular)
   Genes: Dret_1728 or MetaCyc_GHRJ_1762_MONOMER

30. L-Citrulline:L-aspartate ligase (AMP-forming), EC 6.3.4.5
   H(+) + diphosphate(3-) + AMP + (N(omega)-L-arginino)succinate(1-) <=> L-citrulline zwitterion + ATP + L-aspartate(1-)  (intracellular)
   Genes: Dret_1729 or MetaCyc_GHRJ_1763_MONOMER

31. Carbamoyl-phosphate:L-ornithine carbamoyltransferase, EC 2.1.3.3
   H(+) + L-citrulline zwitterion + phosphate <=> L-ornithinium(1+) + carbamoyl phosphate(2-)  (intracellular)
   Genes: MetaCyc_GHRJ_1765_MONOMER

32. Carbon-dioxide:ammonia ligase (ADP-forming,carbamate-phosphorylating), EC 6.3.4.16
   3 H(+) + carbamoyl phosphate(2-) + 2 ADP + phosphate <=> CO(2) + NH4(+) + H2O + 2 ATP  (intracellular)
   Genes: MetaCyc_GHRJ_322_MONOMER or MetaCyc_GHRJ_1093_MONOMER

33. L-arginine carboxy-lyase (agmatine-forming), EC 4.1.1.19
   H(+) + L-argininium(1+) <=> CO(2) + agmatinium(2+)  (intracellular)
   Genes: Dret_1314 or MetaCyc_GHRJ_1340_MONOMER

34. Agmatine amidinohydrolase, EC 3.5.3.11
   H2O + agmatinium(2+) <=> urea + putrescine  (intracellular)
   Genes: Dret_1313 or MetaCyc_GHRJ_1339_MONOMER

35. ATP:carbamate phosphotransferase, EC 2.7.2.2
   2 H(+) + carbamoyl phosphate(2-) + ADP <=> CO(2) + NH4(+) + ATP  (intracellular)

36. L-Glutamine amidohydrolase, EC 1.4.1.13, 1.4.7.1, 3.5.1.2, 3.5.1.38, 4.3.3.6, 6.3.5.4, 6.3.5.5
   H2O + L-glutamine zwitterion <=> NH4(+) + L-glutamate  (intracellular)
   Genes: Dret_2389 or MetaCyc_GHRJ_322_MONOMER or MetaCyc_GHRJ_404_MONOMER or MetaCyc_GHRJ_440_MONOMER or MetaCyc_GHRJ_1093_MONOMER or MetaCyc_GHRJ_1402_MONOMER or MetaCyc_GHRJ_234_MONOMER

37. ATP:N-acetyl-L-glutamate 5-phosphotransferase, EC 2.7.2.8
   ATP + N-acetyl-L-glutamate(2-) <=> N-acetyl-L-gamma-glutamyl phosphate(3-) + ADP  (intracellular)
   Genes: Dret_0550 or MetaCyc_GHRJ_558_MONOMER

38. N-Methylimidazolidine-2,4-dione amidohydrolase (ATP-hydrolysing), EC 3.5.2.14
   2 H(+) + N-carbamoylsarcosinate + ADP + phosphate <=> N-methylhydantoin + 2 H2O + ATP  (intracellular)
   Genes: Dret_0560 or Dret_0561

Genes: Dret_1729, MetaCyc_GHRJ_1763_MONOMER, Dret_1728, MetaCyc_GHRJ_1762_MONOMER, Dret_0171, Dret_0079, Dret_0232, Dret_0313, Dret_1376, Dret_2027, Dret_2389, MetaCyc_GHRJ_2447_MONOMER, Dret_1959, MetaCyc_GHRJ_2002_MONOMER, Dret_0861, Dret_1482, Dret_2010, MetaCyc_GHRJ_2053_MONOMER, Dret_0550, MetaCyc_GHRJ_558_MONOMER, Dret_2407, MetaCyc_GHRJ_2465_MONOMER, Dret_2151, MetaCyc_GHRJ_2200_MONOMER, Dret_2165, MetaCyc_GHRJ_2214_MONOMER, Dret_1208, Dret_0560, Dret_0561, Dret_1314, MetaCyc_GHRJ_1340_MONOMER, Dret_1313, MetaCyc_GHRJ_1339_MONOMER, Dret_2179, MetaCyc_GHRJ_2452_MONOMER, MetaCyc_GHRJ_2233_MONOMER, Dret_0781, MetaCyc_GHRJ_796_MONOMER, MetaCyc_GHRJ_322_MONOMER, MetaCyc_GHRJ_404_MONOMER, MetaCyc_GHRJ_440_MONOMER, MetaCyc_GHRJ_1093_MONOMER, MetaCyc_GHRJ_1402_MONOMER, MetaCyc_GHRJ_234_MONOMER, MetaCyc_GHRJ_1905_MONOMER, MetaCyc_GHRJ_1765_MONOMER, MetaCyc_GHRJ_77_MONOMER